# Starch and sucrose metabolism - Streptomyces sp. F41
KEGG pathway stfi00500
Organism: Streptomyces sp. F41 (Prokaryotes > Bacteria > Actinomycetota > Streptomyces)
Derived from the reference map by orthology, which does not show that the pathway is active here.
Only part of this genome's gene assignments is listed here.
Class: Metabolism > Carbohydrate metabolism

[Reactions]
* Maltodextrin <=> 1-alpha-D-[(1->4)-alpha-D-Glucosyl](n-1)-alpha-D-glucopyranoside (R01824, EC 5.4.99.15). Catalysed by (1->4)-alpha-D-glucan 1-alpha-D-glucosylmutase: treY (WID27_07345).
* 1-alpha-D-[(1->4)-alpha-D-Glucosyl](n-1)-alpha-D-glucopyranoside => alpha,alpha-Trehalose. 1-alpha-D-[(1->4)-alpha-D-Glucosyl](n-1)-alpha-D-glucopyranoside + H2O <=> alpha,alpha-Trehalose + Maltodextrin (R11256, EC 3.2.1.141). Catalysed by maltooligosyltrehalose trehalohydrolase: treZ (WID27_07380).
* Starch => D-Glucose 1-phosphate. Starch + Orthophosphate <=> Amylose + D-Glucose 1-phosphate (R02111, EC 2.4.1.1). Catalysed by 4-alpha-glucanotransferase: malQ (WID27_26115).
* D-Glucose 1-phosphate <=> D-Glucose 6-phosphate (R08639, EC 5.4.2.2). Catalysed by phosphoglucomutase: pgm (WID27_35035).
* alpha,alpha-Trehalose => alpha,alpha'-Trehalose 6-phosphate. alpha,alpha-Trehalose + Protein N(pi)-phospho-L-histidine <=> alpha,alpha'-Trehalose 6-phosphate + Protein histidine (R02780, EC 2.7.1.201). Catalysed by sugar PTS system EIIA component: WID27_32510.
* Maltose => Maltose 6'-phosphate. Protein N(pi)-phospho-L-histidine + Maltose <=> Protein histidine + Maltose 6'-phosphate (R04111, EC 2.7.1.208). Catalysed by sugar PTS system EIIA component: WID27_32510.
* Maltose => D-Glucose + Amylose. Amylose + n D-Glucose <=> n Maltose (R05196, EC 2.4.1.25). Catalysed by 4-alpha-glucanotransferase: malQ.
